Inositol phosphate metabolism in Bacillus wiedmannii BAG2X1 2
Subsystem of AGORA2 Bacillus wiedmannii BAG2X1 2, a genome-scale metabolic model of Bacillus wiedmannii BAG2X1 2, version 2.01. It holds 3 reactions and 1 gene.

reaction | equation | compartment | EC | gene rule | PMID
MI1PP: Myo-Inositol 1-Phosphatase | H2O + 1D-myo-inositol 1-phosphate(2-) → myo-inositol + phosphate | cytosol | 3.1.3.25 | Bacillus_wiedmannii_BAG2X1_2__.RAST.CDS.1644 | -
MI3PP: Myo-Inositol 3-Phosphatase | H2O + 1D-myo-inositol 3-phosphate(2-) → myo-inositol + phosphate | cytosol | 3.1.3.25 | Bacillus_wiedmannii_BAG2X1_2__.RAST.CDS.1644 | -
MI4PP: Myo-Inositol 4-Phosphatase | H2O + 1D-myo-inositol 4-phosphate(2-) → myo-inositol + phosphate | cytosol | 3.1.3.25 | Bacillus_wiedmannii_BAG2X1_2__.RAST.CDS.1644 | -